AGORA2 Escherichia coli B171: Inositol phosphate metabolism
Organism: Escherichia coli B171
8 reactions and 9 genes.

reaction | equation | compartment | EC | gene rule | PMID
1-Phosphatidyl-1D-Myo-Inositol-3, 4-Bisphosphate 4-Phosphohydrolase | Water + 1-phosphatidyl-1D-myo-inositol 3,4-bisphosphate(5-) => 1-phosphatidyl-1D-myo-inositol 3-phosphate(3-) + hydrogenphosphate | cytosol | 3.1.3.66 | ECB171_RS05645 | -
Inositol-1, 4, 5-Trisphosphate 3-Kinase | ATP + 1D-myo-inositol 1,4,5-trisphosphate(6-) => ADP + proton + 1D-myo-inositol 1,3,4,5-tetrakisphosphate(8-) | cytosol | - | ECB171_RS15035 or WP_000570563.1 | -
Myo-Inositol 1-Phosphatase | Water + 1D-myo-inositol 1-phosphate(2-) => myo-inositol + hydrogenphosphate | cytosol | 3.1.3.25 | ECB171_RS09520 | -
Inositol-3, 4-Bisphosphate 4-Phosphatase | Water + 1D-myo-Inositol 3,4-bisphosphate => 1D-myo-inositol 3-phosphate(2-) + hydrogenphosphate | cytosol | 3.1.3.66 | ECB171_RS05645 | -
Myo-Inositol 3-Phosphatase | Water + 1D-myo-inositol 3-phosphate(2-) => myo-inositol + hydrogenphosphate | cytosol | 3.1.3.25 | ECB171_RS09520 | -
Myo-Inositol 4-Phosphatase | Water + 1D-myo-inositol 4-phosphate(2-) => myo-inositol + hydrogenphosphate | cytosol | 3.1.3.25 | ECB171_RS09520 | -
myo-Inositol-hexakisphosphate 6-phosphohydrolase | Water + myo-inositol hexakisphosphate(12-) <=> myo-inositol 1,3,4,5,6-pentakisphosphate(10-) + hydrogenphosphate | cytosol | - | ECB171_RS19455 or WP_001132956.1 | -
ATP:1-phosphatidyl-1D-myo-inositol-4-phosphate 5-phosphotransferase | ATP + 1-phosphatidyl-1D-myo-inositol 4-phosphate(3-) <=> ADP + proton + phosphatidylinositol 4,5-bisphosphate | cytosol | - | WP_000818618.1 or WP_000193393.1 or WP_000362064.1 | -